Organism: Mus musculus
Category: Metabolic
Propagated by homology from PW039217

Summary
A triglyceride (TG, triacylglycerol, TAG, or triacylglyceride) is an ester derived from glycerol and three fatty acids. Triglycerides are the main constituents of body fat in humans and other animals, as well as vegetable fat. They are also present in the blood to enable the bidirectional transference of adipose fat and blood glucose from the liver, and are a major component of human skin oils. (Wikipedia) De novo biosynthesis of triglycerides is also known as the phosphatidic acid pathway, and it is mainly associated with the liver and adipose tissue. All membrane-localized enzymes are coloured dark green in the image. First, dihydroxyacetone phosphate (or glycerone phosphate) from glycolysis is used by the cytosolic enzyme glycerol-3-phosphate dehydrogenase [NAD(+)] to synthesize sn-glycerol 3-phosphate. Second, the mitochondrial outer membrane enzyme glycerol-3-phosphate acyltransferase esterifies an acyl-group to the sn-1 position of sn-glycerol 3-phosphate to form 1-acyl-sn-glycerol 3-phosphate (lysophosphatidic acid or LPA). The next three steps are localized to the endoplasmic reticulum membrane. The enzyme 1-acyl-sn-glycerol-3-phosphate acyltransferase converts LPA into phosphatidic acid (1,2-diacyl-sn-glycerol 3-phosphate) by esterifying an acyl-group to the sn-2 position of the glycerol backbone. Next, magnesium-dependent phosphatidate phosphatase catalyzes the conversion of phosphatidic acid into diacylglycerol. Last, the enzyme diacylglycerol O-acyltransferase synthesizes triacylglycerol from diacylglycerol and a fatty acyl-CoA.

Reactions among these elements
1. Dihydroxyacetone phosphate + NADH => Glycerol 3-phosphate + NAD; catalysed by Glycerol-3-phosphate dehydrogenase [NAD(+)], cytoplasmic (Gpd1)
2. Anteisoheneicosanoyl-CoA + Glycerol 3-phosphate => Coenzyme A + LysoPA(a-21:0/0:0); catalysed by Glycerol-3-phosphate acyltransferase (Gpam)
3. LysoPA(a-21:0/0:0) + Anteisoheptadecanoyl-CoA => Coenzyme A + PA(a-21:0/a-17:0); catalysed by 1-Acyl-sn-glycerol-3-phosphate acyltransferase (Agpat2)
4. PA(a-21:0/a-17:0) + Water => DG(a-21:0/a-17:0/0:0) + Phosphate; catalysed by Phosphatidate phosphatase (Lpin1)
5. DG(a-21:0/a-17:0/0:0) + Anteisopentadecanoyl-CoA => TG(a-21:0/a-17:0/a-15:0) + Coenzyme A; catalysed by Diacylglycerol O-acyltransferase

Proteins
Glycerol-3-phosphate dehydrogenase [NAD(+)], cytoplasmic (Gpd1, P13707)

Metabolites
Anteisoheneicosanoyl-CoA; Anteisoheptadecanoyl-CoA; Anteisopentadecanoyl-CoA; Coenzyme A; DG(a-21:0/a-17:0/0:0); Dihydroxyacetone phosphate; Glycerol 3-phosphate; Hydrogen Ion; LysoPA(a-21:0/0:0); NAD; NADH; PA(a-21:0/a-17:0); Phosphate; TG(a-21:0/a-17:0/a-15:0); Water

Pathway: De Novo Triacylglycerol Biosynthesis TG(a-21:0/a-17:0/a-15:0) (PW148100)